# Pyrimidine metabolism - Ralstonia pickettii 12J
KEGG pathway rpi00240
Organism: Ralstonia pickettii 12J (Prokaryotes > Bacteria > Betaproteobacteria > Ralstonia)
Projected from a reference pathway through KEGG orthologs, so not all of it need apply to this organism.
Class: Metabolism > Nucleotide metabolism

## Pyrimidine deoxyribonucleotide biosynthesis, UDP => dTTP (module M00938, complete in this genome)
(1) UDP => dUDP. dUDP + Thioredoxin disulfide + H2O <=> Thioredoxin + UDP (R02018, EC 1.17.4.1). Catalysed by ribonucleoside-diphosphate reductase alpha chain: Rpic_3047, Rpic_4403; ribonucleoside-diphosphate reductase beta chain: Rpic_3046.
(2) dUDP <=> dUTP. ATP + dUDP <=> ADP + dUTP (R02331, EC 2.7.4.6). Catalysed by nucleoside-diphosphate kinase: Rpic_1055.
(3) dUTP => dUMP. dUTP + H2O <=> dUMP + Diphosphate (R02100, EC 3.6.1.23). Catalysed by dUTP diphosphatase: Rpic_2732.
(4) dUMP => dTMP. dUMP + 5,10-Methylenetetrahydrofolate <=> Dihydrofolate + dTMP (R02101, EC 2.1.1.45). Catalysed by thymidylate synthase: Rpic_0818.
(5) dTMP => dTDP. ATP + dTMP <=> ADP + dTDP (R02094, EC 2.7.4.9). Catalysed by dTMP kinase: Rpic_1425.
(6) dTDP <=> dTTP. ATP + dTDP <=> ADP + dTTP (R02093, EC 2.7.4.6). Catalysed by nucleoside-diphosphate kinase: Rpic_1055.

## Pyrimidine ribonucleotide biosynthesis, UMP => UDP/UTP,CDP/CTP (module M00052, complete in this genome)
(1) UMP <=> UDP. ATP + UMP <=> ADP + UDP (R00158, EC 2.7.4.22). Catalysed by uridylate kinase: Rpic_1280.
(2) UDP <=> UTP. ATP + UDP <=> ADP + UTP (R00156, EC 2.7.4.6). Catalysed by nucleoside-diphosphate kinase: Rpic_1055.
(3) UTP => CTP. ATP + UTP + Ammonia <=> ADP + Orthophosphate + CTP (R00571, EC 6.3.4.2). Catalysed by CTP synthase: Rpic_0969. Alternatively: ATP + UTP + L-Glutamine + H2O <=> ADP + Orthophosphate + CTP + L-Glutamate (R00573, EC 6.3.4.2). Catalysed by CTP synthase: Rpic_0969.
(4) CTP <=> CDP. ATP + CDP <=> ADP + CTP (R00570, EC 2.7.4.6). Catalysed by nucleoside-diphosphate kinase: Rpic_1055.

## Deoxyribonucleotide biosynthesis, ADP/GDP/CDP/UDP => dATP/dGTP/dCTP/dUTP (module M00053, complete in this genome)
(1) ADP => dADP. dADP + Thioredoxin disulfide + H2O <=> Thioredoxin + ADP (R02017, EC 1.17.4.1). Catalysed by ribonucleoside-diphosphate reductase alpha chain: Rpic_3047, Rpic_4403; ribonucleoside-diphosphate reductase beta chain: Rpic_3046.
(2) dADP => dATP. ATP + dADP <=> ADP + dATP (R01137, EC 2.7.4.6). Catalysed by nucleoside-diphosphate kinase: Rpic_1055.
(3) New starting compound: GDP => dGDP. dGDP + Thioredoxin disulfide + H2O <=> GDP + Thioredoxin (R02019, EC 1.17.4.1). Catalysed by ribonucleoside-diphosphate reductase alpha chain: Rpic_3047, Rpic_4403; ribonucleoside-diphosphate reductase beta chain: Rpic_3046.
(4) dGDP => dGTP. ATP + dGDP <=> ADP + dGTP (R01857, EC 2.7.4.6). Catalysed by nucleoside-diphosphate kinase: Rpic_1055.
(5) New starting compound: CDP => dCDP. dCDP + Thioredoxin disulfide + H2O <=> Thioredoxin + CDP (R02024, EC 1.17.4.1). Catalysed by ribonucleoside-diphosphate reductase alpha chain: Rpic_3047, Rpic_4403; ribonucleoside-diphosphate reductase beta chain: Rpic_3046.
(6) dCDP <=> dCTP. ATP + dCDP <=> ADP + dCTP (R02326, EC 2.7.4.6). Catalysed by nucleoside-diphosphate kinase: Rpic_1055.
(7) New starting compound: UDP => dUDP. Reaction R02018 (Rpic_3047, Rpic_4403, Rpic_3046), as in step 1 of module M00938.
(8) dUDP <=> dUTP. Reaction R02331 (Rpic_1055), as in step 2 of module M00938.

## De novo pyrimidine biosynthesis, glutamine (+ PRPP) => UMP (module M00051, partly present)
(1) L-Glutamine => Carbamoyl phosphate. 2 ATP + L-Glutamine + HCO3- + H2O <=> 2 ADP + Orthophosphate + L-Glutamate + Carbamoyl phosphate (R00575, EC 6.3.5.5). Catalysed by carbamoyl-phosphate synthase large subunit: Rpic_2034; carbamoyl-phosphate synthase small subunit: Rpic_2036.
(2) Carbamoyl phosphate => N-Carbamoyl-L-aspartate. Carbamoyl phosphate + L-Aspartate <=> Orthophosphate + N-Carbamoyl-L-aspartate (R01397, EC 2.1.3.2). Catalysed by aspartate carbamoyltransferase catalytic subunit: Rpic_0622.
(3) N-Carbamoyl-L-aspartate <=> (S)-Dihydroorotate. (S)-Dihydroorotate + H2O <=> N-Carbamoyl-L-aspartate (R01993, EC 3.5.2.3). Catalysed by dihydroorotase: Rpic_0363, Rpic_0623.
(4) (S)-Dihydroorotate <=> Orotate. (S)-Dihydroorotate + Quinone <=> Orotate + Hydroquinone (R01868, EC 1.3.5.2). Catalysed by dihydroorotate dehydrogenase: Rpic_1928.
(5) Orotate + 5-Phospho-alpha-D-ribose 1-diphosphate <=> Orotidine 5'-phosphate. Orotidine 5'-phosphate + Diphosphate <=> Orotate + 5-Phospho-alpha-D-ribose 1-diphosphate (R01870, EC 2.4.2.10). Catalysed by orotate phosphoribosyltransferase: Rpic_0041.
(6) Orotidine 5'-phosphate => UMP. Orotidine 5'-phosphate <=> UMP + CO2 (R00965, EC 4.1.1.23). Catalysed by orotidine-5'-phosphate decarboxylase: Rpic_3018.

## Pyrimidine degradation, uracil => beta-alanine, thymine => 3-aminoisobutanoate (module M00046, partly present)
(1) Uracil <=> 5,6-Dihydrouracil. Reaction R00978 or R00977. No gene is listed for this step.
(2) 5,6-Dihydrouracil <=> 3-Ureidopropionate. 5,6-Dihydrouracil + H2O <=> 3-Ureidopropionate (R02269, EC 3.5.2.2). Catalysed by dihydropyrimidinase: Rpic_4022.
(3) 3-Ureidopropionate => beta-Alanine. 3-Ureidopropionate + H2O <=> beta-Alanine + CO2 + Ammonia (R00905, EC 3.5.1.6). Catalysed by beta-ureidopropionase / N-carbamoyl-L-amino-acid hydrolase: Rpic_4903.
(4) New starting compound: Thymine <=> (R)-5,6-Dihydrothymine. Reaction R01415 or R11026. No gene is listed for this step.
(5) (R)-5,6-Dihydrothymine <=> (R)-3-Ureidoisobutyrate. (R)-5,6-Dihydrothymine + H2O <=> (R)-3-Ureidoisobutyrate (R03055, EC 3.5.2.2). Catalysed by dihydropyrimidinase: Rpic_4022.
(6) (R)-3-Ureidoisobutyrate => (R)-3-Amino-2-methylpropanoate. (R)-3-Ureidoisobutyrate + H2O <=> (R)-3-Amino-2-methylpropanoate + CO2 + Ammonia (R04666, EC 3.5.1.6). Catalysed by beta-ureidopropionase / N-carbamoyl-L-amino-acid hydrolase: Rpic_4903.

## Further reactions
- 3-Oxopropanoate => 3-Hydroxypropanoate. 3-Hydroxypropanoate + NADP+ <=> 3-Oxopropanoate + NADPH + H+ (R09289, EC 1.1.1.-). Catalysed by 3-hydroxypropanoate dehydrogenase: Rpic_0870; 3-hydroxy acid dehydrogenase / malonic semialdehyde reductase: Rpic_0679.
- Uracil => UMP. UMP + Diphosphate <=> Uracil + 5-Phospho-alpha-D-ribose 1-diphosphate (R00966, EC 2.4.2.9). Catalysed by uracil phosphoribosyltransferase: Rpic_2386; pyrimidine operon attenuation protein / uracil phosphoribosyltransferase: Rpic_0621.
- UMP => Uridine. UMP + H2O <=> Uridine + Orthophosphate (R00963, EC 3.1.3.5). Catalysed by 5'/3'-nucleotidase: Rpic_1048.
- Uridine <=> Uracil. Uridine + Orthophosphate <=> Uracil + alpha-D-Ribose 1-phosphate (R01876, EC 2.4.2.2). Catalysed by purine/pyrimidine-nucleoside phosphorylase: Rpic_2828.
- dUMP => dUDP. ATP + dUMP <=> ADP + dUDP (R02098, EC 2.7.4.9). Catalysed by dTMP kinase: Rpic_1425.
- dUMP => Deoxyuridine. dUMP + H2O <=> Deoxyuridine + Orthophosphate (R02102, EC 3.1.3.5). Catalysed by 5'/3'-nucleotidase: Rpic_1048.
- Deoxyuridine <=> Uracil. Deoxyuridine + Orthophosphate <=> Uracil + 2-Deoxy-D-ribose 1-phosphate (R02484, EC 2.4.2.4). Catalysed by thymidine phosphorylase: Rpic_1709, Rpic_4378.
- dTMP => Thymidine. dTMP + H2O <=> Thymidine + Orthophosphate (R01569, EC 3.1.3.5). Catalysed by 5'/3'-nucleotidase: Rpic_1048.
- Thymidine <=> Thymine + 2-Deoxy-D-ribose 1-phosphate. Thymidine + Orthophosphate <=> Thymine + 2-Deoxy-D-ribose 1-phosphate (R01570, EC 2.4.2.2, 2.4.2.4). Catalysed by thymidine phosphorylase: Rpic_1709, Rpic_4378; purine/pyrimidine-nucleoside phosphorylase: Rpic_2828.
- dTTP => dTMP. dTTP + H2O <=> dTMP + Diphosphate (R11323, EC 3.6.1.-). Catalysed by nucleoside triphosphate pyrophosphatase: Rpic_2394.
- UTP => UMP. UTP + H2O <=> UMP + Diphosphate (R00662, EC 3.6.1.-). Catalysed by nucleoside triphosphate pyrophosphatase: Rpic_2394.
- UTP => dUTP. UTP + Formate <=> dUTP + CO2 + H2O (R11635, EC 1.1.98.6). Catalysed by ribonucleoside-triphosphate reductase (formate): Rpic_2106, Rpic_4657.
- CTP => CMP. CTP + H2O <=> CMP + Diphosphate (R00515, EC 3.6.1.-). Catalysed by nucleoside triphosphate pyrophosphatase: Rpic_2394.
- Cytosine <=> Cytidine. Cytidine + Orthophosphate <=> Cytosine + alpha-D-Ribose 1-phosphate (R02296, EC 2.4.2.2). Catalysed by purine/pyrimidine-nucleoside phosphorylase: Rpic_2828.
- CMP => Cytidine. CMP + H2O <=> Cytidine + Orthophosphate (R00511, EC 3.1.3.5). Catalysed by 5'/3'-nucleotidase: Rpic_1048.
- CMP <=> CDP. ATP + CMP <=> ADP + CDP (R00512, EC 2.7.4.25). Catalysed by CMP/dCMP kinase: Rpic_0778.
- dCMP => Deoxycytidine. dCMP + H2O <=> Deoxycytidine + Orthophosphate (R01664, EC 3.1.3.5). Catalysed by 5'/3'-nucleotidase: Rpic_1048.
- dCMP <=> dCDP. ATP + dCMP <=> ADP + dCDP (R01665, EC 2.7.4.25). Catalysed by CMP/dCMP kinase: Rpic_0778.
- 2'-Deoxy-5-hydroxymethylcytidine-5'-diphosphate => 2'-Deoxy-5-hydroxymethylcytidine-5'-triphosphate. 2'-Deoxy-5-hydroxymethylcytidine-5'-diphosphate + ATP <=> 2'-Deoxy-5-hydroxymethylcytidine-5'-triphosphate + ADP (R00139, EC 2.7.4.6). Catalysed by nucleoside-diphosphate kinase: Rpic_1055.
- dCTP => dUTP. dCTP + H2O <=> dUTP + Ammonia (R02325, EC 3.5.4.13). Catalysed by dCTP deaminase: Rpic_2579.
- CTP => dCTP. CTP + Formate <=> dCTP + CO2 + H2O (R11636, EC 1.1.98.6). Catalysed by ribonucleoside-triphosphate reductase (formate): Rpic_2106, Rpic_4657.
- 2',3'-Cyclic UMP => 3'-UMP. 2',3'-Cyclic UMP + H2O <=> 3'-UMP (R03538, EC 3.1.4.16). Catalysed by 2',3'-cyclic-nucleotide 2'-phosphodiesterase / 3'-nucleotidase: Rpic_3560.
- 3'-UMP => Uridine. 3'-UMP + H2O <=> Uridine + Orthophosphate (R01877, EC 3.1.3.6). Catalysed by 2',3'-cyclic-nucleotide 2'-phosphodiesterase / 3'-nucleotidase: Rpic_3560; 5'/3'-nucleotidase: Rpic_1048.
- 2',3'-Cyclic CMP => 3'-CMP. 2',3'-Cyclic CMP + H2O <=> 3'-CMP (R03929, EC 3.1.4.16). Catalysed by 2',3'-cyclic-nucleotide 2'-phosphodiesterase / 3'-nucleotidase: Rpic_3560.
- 3'-CMP => Cytidine. 3'-CMP + H2O <=> Cytidine + Orthophosphate (R02370, EC 3.1.3.6). Catalysed by 2',3'-cyclic-nucleotide 2'-phosphodiesterase / 3'-nucleotidase: Rpic_3560; 5'/3'-nucleotidase: Rpic_1048.

## Modules complete in this genome
- Pyrimidine ribonucleotide biosynthesis, UMP => UDP/UTP,CDP/CTP (M00052)
- Deoxyribonucleotide biosynthesis, ADP/GDP/CDP/UDP => dATP/dGTP/dCTP/dUTP (M00053)
- Pyrimidine deoxyribonucleotide biosynthesis, UDP => dTTP (M00938)
